784.27 (emmamglass/Bacterial_Pathogens_GENRE_Database): Selenocompound metabolism
Organism: Orientia tsutsugamushi
7 reactions and 11 genes.
The model file names no subsystems; reactions are grouped by the subsystem or pathway that their identifiers have in BiGG, VMH, KEGG or MetaCyc, so a group may be only a fragment of its pathway.
Gene identifiers with a prefix, such as daa:AKL17_2636, appear to be sequence matches in KEGG and can belong to other species.

1. 5-methyltetrahydropteroyltri-L-glutamate:L-selenohomocysteine Se-methyltransferase (rxn16206_c), EC 2.1.1.13, 2.1.1.14
   5-Methyltetrahydropteroyltri-L-glutamate + Selenohomocysteine <=> Tetrahydropteroyltri-L-glutamate + Selenomethionine  (cytosol)
   Genes: daa:AKL17_2636

2. Selenomethionine:tRNAMet ligase (AMP-forming) (rxn06781_c), EC 6.1.1.10
   ATP + 2 H+ + Selenomethionine + tRNA(Met) <=> Selenomethionyl-tRNA(Met) + PPi + AMP  (cytosol)
   Genes: ott:OTT_0767

3. Selenomethionine methanethiol-lyase (deaminating) (rxn03263_c), EC 4.4.1.1, 4.4.1.11
   Selenomethionine + H2O <=> Methaneselenol + NH3 + 2-Oxobutyrate  (cytosol)
   Genes: cbi:CLJ_B0032

4. methaneselenol:NADP+ oxidoreductase (rxn16213_c), EC 1.8.1.9
   Methylselenic acid + 2 NADPH + 3 H+ <=> Methaneselenol + 2 H2O + 2 NADP  (cytosol)
   Genes: hlc:CHINAEXTREME10590 or ott:OTT_1543 or git:C6V83_10585 or ott:OTT_1322

5. Hydrogen selenide:NADP+ oxidoreductase (rxn32752_c), EC 1.8.1.-, 1.8.1.9
   Selenite + 3 NADPH + 4 H+ <=> Selenide + 3 H2O + 3 NADP  (cytosol)
   Genes: hlc:CHINAEXTREME10590 or ott:OTT_1543 or git:C6V83_10585 or ott:OTT_1322

6. CHLREDRAFT_179884 aminotransferase-like protein [SP:A8JGE3_CHLRE] (rxn34306_c), EC 4.4.1.16
   Selenocysteine + AH2 <=> L-Alanine + Selenide + A  (cytosol)

7. ATP:selenate adenylyltransferase (rxn23129_c), EC 2.7.7.4
   Selenate + ATP <=> Adenylylselenate + PPi  (cytosol)
   Genes: rter:IDM49_05390 or gfe:Gferi_06085 or cad:Curi_c25190 or tmo:TMO_0687

Genes: daa:AKL17_2636, ott:OTT_0767, hlc:CHINAEXTREME10590, ott:OTT_1543, git:C6V83_10585, ott:OTT_1322, rter:IDM49_05390, gfe:Gferi_06085, cad:Curi_c25190, tmo:TMO_0687, cbi:CLJ_B0032